Pathway: Biosynthesis of nucleotide sugars - Limnospira indica
KEGG pathway lix01250
Organism: Limnospira indica (Prokaryotes > Bacteria > Cyanobacteriota > Limnospira)
Derived from the reference map by orthology, which does not show that the pathway is active here.
Only part of this genome's gene assignments is listed here.
Class: Pathway map

UDP-MurNAc biosynthesis, Fru-6P => UDP-MurNAc (module M00995, complete in this genome):
1. D-Fructose 6-phosphate => D-Glucosamine 6-phosphate. L-Glutamine + D-Fructose 6-phosphate <=> L-Glutamate + D-Glucosamine 6-phosphate (R00768, EC 2.6.1.16). Catalysed by glutamine---fructose-6-phosphate transaminase (isomerizing): glmS (H2674_01130).
2. D-Glucosamine 6-phosphate => alpha-D-Glucosamine 1-phosphate. Reaction R02060.
3. alpha-D-Glucosamine 1-phosphate => N-Acetyl-alpha-D-glucosamine 1-phosphate. Acetyl-CoA + alpha-D-Glucosamine 1-phosphate <=> CoA + N-Acetyl-alpha-D-glucosamine 1-phosphate (R05332, EC 2.3.1.157). Catalysed by bifunctional UDP-N-acetylglucosamine pyrophosphorylase / glucosamine-1-phosphate N-acetyltransferase: glmU (H2674_21390).
4. N-Acetyl-alpha-D-glucosamine 1-phosphate => UDP-N-acetyl-alpha-D-glucosamine. UTP + N-Acetyl-alpha-D-glucosamine 1-phosphate <=> Diphosphate + UDP-N-acetyl-alpha-D-glucosamine (R00416, EC 2.7.7.23). Catalysed by bifunctional UDP-N-acetylglucosamine pyrophosphorylase / glucosamine-1-phosphate N-acetyltransferase: glmU.
5. UDP-N-acetyl-alpha-D-glucosamine => UDP-N-acetyl-3-(1-carboxyvinyl)-D-glucosamine. Phosphoenolpyruvate + UDP-N-acetyl-alpha-D-glucosamine <=> UDP-N-acetyl-3-(1-carboxyvinyl)-D-glucosamine + Orthophosphate (R00660, EC 2.5.1.7). Catalysed by UDP-N-acetylglucosamine 1-carboxyvinyltransferase: murA (H2674_13875).
6. UDP-N-acetyl-3-(1-carboxyvinyl)-D-glucosamine => UDP-N-acetylmuramate. UDP-N-acetylmuramate + NAD+ <=> UDP-N-acetyl-3-(1-carboxyvinyl)-D-glucosamine + NADH + H+ (R03191, EC 1.3.1.98). Catalysed by UDP-N-acetylmuramate dehydrogenase: murB (H2674_13220). Alternatively: UDP-N-acetylmuramate + NADP+ <=> UDP-N-acetyl-3-(1-carboxyvinyl)-D-glucosamine + NADPH + H+ (R03192, EC 1.3.1.98). Catalysed by UDP-N-acetylmuramate dehydrogenase: murB.

dTDP-L-Rha biosynthesis, Glc-1P => dTDP-L-Rha (module M00793, complete in this genome):
1. D-Glucose 1-phosphate => dTDP-glucose. Reaction R02328.
2. dTDP-glucose => dTDP-4-oxo-6-deoxy-D-glucose. dTDP-glucose <=> dTDP-4-oxo-6-deoxy-D-glucose + H2O (R06513, EC 4.2.1.46). Catalysed by dTDP-glucose 4,6-dehydratase: rfbB (H2674_15770).
3. dTDP-4-oxo-6-deoxy-D-glucose <=> dTDP-4-dehydro-beta-L-rhamnose (R06514, EC 5.1.3.13). Catalysed by dTDP-4-dehydrorhamnose 3,5-epimerase: rfbC (H2674_09170).
4. dTDP-4-dehydro-beta-L-rhamnose => dTDP-L-rhamnose. Reaction R02777.

Further reactions:
* D-glycero-beta-D-manno-Heptose 1-phosphate => ADP-D-glycero-beta-D-manno-heptose. ATP + D-glycero-beta-D-manno-Heptose 1-phosphate <=> Diphosphate + ADP-D-glycero-beta-D-manno-heptose (R05644, EC 2.7.7.70). Catalysed by D-glycero-beta-D-manno-heptose 1-phosphate adenylyltransferase: H2674_23285.
* D-Glucose 1-phosphate => CDP-glucose. CTP + D-Glucose 1-phosphate <=> Diphosphate + CDP-glucose (R00956, EC 2.7.7.33). Catalysed by glucose-1-phosphate cytidylyltransferase: rfbF (H2674_15320).
* D-Mannose 1-phosphate => GDP-mannose. GTP + D-Mannose 1-phosphate <=> Diphosphate + GDP-mannose (R00885, EC 2.7.7.13). Catalysed by mannose-1-phosphate guanylyltransferase: H2674_01425.
* alpha-D-Glucose 6-phosphate => D-Glucose 1-phosphate. D-Glucose 1-phosphate <=> alpha-D-Glucose 6-phosphate (R00959, EC 5.4.2.2). Catalysed by phosphoglucomutase: pgm (H2674_11990).
* UDP-glucuronate => UDP-D-xylose. UDP-glucuronate <=> UDP-D-xylose + CO2 (R01384, EC 4.1.1.35). Catalysed by UDP-glucuronate decarboxylase: H2674_16885.
* alpha-D-Galactose 1-phosphate => UDP-alpha-D-galactose. UDP-glucose + alpha-D-Galactose 1-phosphate <=> D-Glucose 1-phosphate + UDP-alpha-D-galactose (R00955, EC 2.7.7.12). Catalysed by UDPglucose--hexose-1-phosphate uridylyltransferase: galT (H2674_01350).
* GDP-4-dehydro-6-deoxy-D-mannose => GDP-L-fucose. GDP-L-fucose + NADP+ <=> GDP-4-dehydro-6-deoxy-D-mannose + NADPH + H+ (R05692, EC 1.1.1.271). Catalysed by GDP-L-fucose synthase: H2674_07415.
* UDP-N-acetyl-alpha-D-glucosamine <=> UDP-N-acetyl-D-mannosamine (R00420, EC 5.1.3.14). Catalysed by UDP-N-acetylglucosamine 2-epimerase (non-hydrolysing): wecB (H2674_23875).
* UDP-glucose <=> UDP-alpha-D-galactose (R00291, EC 5.1.3.2). Catalysed by UDP-glucose 4-epimerase: galE (H2674_06055).
* UDP-glucose => UDP-6-sulfoquinovose. UDP-glucose + Sulfite <=> UDP-6-sulfoquinovose + H2O (R05775, EC 3.13.1.1). Catalysed by UDP-sulfoquinovose synthase: H2674_25440.

Modules complete in this genome:
* UDP-Glc biosynthesis, Glc => UDP-Glc (M00549)
* dTDP-L-Rha biosynthesis, Glc-1P => dTDP-L-Rha (M00793)
* UDP-GlcNAc biosynthesis, prokaryotes, Fru-6P => UDP-GlcNAc (M00909)
* UDP-MurNAc biosynthesis, Fru-6P => UDP-MurNAc (M00995)
* GDP-Man biosynthesis, Fru-6P => GDP-Man (M01000)
